# Metabolic pathways - Burkholderia ambifaria AMMD (part 11 of 11)
KEGG pathway bam01100
Organism: Burkholderia ambifaria AMMD (Prokaryotes > Bacteria > Betaproteobacteria > Burkholderia)
The steps and any description are KEGG's general ones. This genome's genes are matched to them by orthology.

Further reactions
- (R)-3-(4-Hydroxyphenyl)lactate <=> 3-(4-Hydroxyphenyl)pyruvate. (R)-3-(4-Hydroxyphenyl)lactate + NAD+ <=> 3-(4-Hydroxyphenyl)pyruvate + NADH + H+ (R03337, EC 1.1.1.237). Catalysed by hydroxycarboxylate dehydrogenase B: Bamb_4341.
- (R)-3-(4-Hydroxyphenyl)lactate <=> 3-(4-Hydroxyphenyl)pyruvate. (R)-3-(4-Hydroxyphenyl)lactate + NADP+ <=> 3-(4-Hydroxyphenyl)pyruvate + NADPH + H+ (R03339, EC 1.1.1.237). Catalysed by hydroxycarboxylate dehydrogenase B: Bamb_4341.
- 2-Carboxy-2,5-dihydro-5-oxofuran-2-acetate <=> 2-Oxo-2,3-dihydrofuran-5-acetate. 2-Carboxy-2,5-dihydro-5-oxofuran-2-acetate <=> 2-Oxo-2,3-dihydrofuran-5-acetate + CO2 (R03470, EC 4.1.1.44). Catalysed by 4-carboxymuconolactone decarboxylase: Bamb_1781, Bamb_3497, Bamb_4316, Bamb_5021, Bamb_5410, Bamb_6219.
- 2',3'-Cyclic AMP <=> 3'-AMP. 2',3'-Cyclic AMP + H2O <=> 3'-AMP (R03537, EC 3.1.4.16). Catalysed by 2',3'-cyclic-nucleotide 2'-phosphodiesterase / 3'-nucleotidase: Bamb_2951.
- 3'-AMP <=> Adenosine. 3'-AMP + H2O <=> Adenosine + Orthophosphate (R01562, EC 3.1.3.6). Catalysed by 2',3'-cyclic-nucleotide 2'-phosphodiesterase / 3'-nucleotidase: Bamb_2951; 5'/3'-nucleotidase: Bamb_1761, Bamb_5133.
- 2',3'-Cyclic UMP <=> 3'-UMP. 2',3'-Cyclic UMP + H2O <=> 3'-UMP (R03538, EC 3.1.4.16). Catalysed by 2',3'-cyclic-nucleotide 2'-phosphodiesterase / 3'-nucleotidase: Bamb_2951.
- 3'-UMP <=> Uridine. 3'-UMP + H2O <=> Uridine + Orthophosphate (R01877, EC 3.1.3.6). Catalysed by 2',3'-cyclic-nucleotide 2'-phosphodiesterase / 3'-nucleotidase: Bamb_2951; 5'/3'-nucleotidase: Bamb_1761, Bamb_5133.
- Cyanate <=> Carbamate. Cyanate + H+ + HCO3- <=> CO2 + Carbamate (R03546, EC 4.2.1.104). Catalysed by cyanate lyase: Bamb_5946.
- Carbamate <=> Carbamoyl phosphate. ATP + Carbamate <=> ADP + Carbamoyl phosphate (R01395, EC 6.3.5.5). Catalysed by carbamoyl-phosphate synthase large subunit: Bamb_1169; carbamoyl-phosphate synthase small subunit: Bamb_1167.
- Hydrogen selenide <=> Selenophosphoric acid. ATP + Hydrogen selenide + H2O <=> AMP + Selenophosphoric acid + Orthophosphate (R03595, EC 2.7.9.3). Catalysed by selenide, water dikinase: Bamb_4708.
- Selenophosphoric acid <=> L-Selenocysteinyl-tRNA(Sec). L-Seryl-tRNA(Sec) + Selenophosphoric acid <=> L-Selenocysteinyl-tRNA(Sec) + Orthophosphate (R08219, EC 2.9.1.1). Catalysed by L-seryl-tRNA(Ser) seleniumtransferase: Bamb_3381.
- Glutaminyl-tRNA <=> L-Glutamine. ATP + L-Glutamine + tRNA(Gln) <=> AMP + Diphosphate + Glutaminyl-tRNA (R03652, EC 6.1.1.18). Catalysed by glutaminyl-tRNA synthetase: Bamb_1282.
- 2-Dehydro-3-deoxy-L-fuconate <=> L-Fuconate. L-Fuconate <=> 2-Dehydro-3-deoxy-L-fuconate + H2O (R03688, EC 4.2.1.68). Catalysed by L-fuconate dehydratase: Bamb_4449.
- Phylloquinone <=> Phylloquinol. Phylloquinone + NADH + H+ <=> Phylloquinol + NAD+ (R03816, EC 1.6.5.2). Catalysed by NAD(P)H dehydrogenase (quinone): Bamb_5496; NAD(P)H dehydrogenase (quinone): Bamb_0234, Bamb_1336, Bamb_4063, Bamb_6077.
- Glutaminyl-tRNA <=> L-Glutamyl-tRNA(Gln). Glutaminyl-tRNA + L-Glutamate + Orthophosphate + ADP <=> L-Glutamyl-tRNA(Gln) + L-Glutamine + ATP + H2O (R03905, EC 6.3.5.7). Catalysed by aspartyl-tRNA(Asn)/glutamyl-tRNA(Gln) amidotransferase subunit A: Bamb_0886, Bamb_3163, Bamb_4441; aspartyl-tRNA(Asn)/glutamyl-tRNA(Gln) amidotransferase subunit B: Bamb_3162; aspartyl-tRNA(Asn)/glutamyl-tRNA(Gln) amidotransferase subunit C: Bamb_3164.
- 2',3'-Cyclic CMP <=> 3'-CMP. 2',3'-Cyclic CMP + H2O <=> 3'-CMP (R03929, EC 3.1.4.16). Catalysed by 2',3'-cyclic-nucleotide 2'-phosphodiesterase / 3'-nucleotidase: Bamb_2951.
- 3'-CMP <=> Cytidine. 3'-CMP + H2O <=> Cytidine + Orthophosphate (R02370, EC 3.1.3.6). Catalysed by 2',3'-cyclic-nucleotide 2'-phosphodiesterase / 3'-nucleotidase: Bamb_2951; 5'/3'-nucleotidase: Bamb_1761, Bamb_5133.
- 3-Hydroxyisovaleryl-CoA <=> 3-Methylcrotonyl-CoA. 3-Hydroxyisovaleryl-CoA <=> 3-Methylcrotonyl-CoA + H2O (R04137, EC 4.2.1.17). Catalysed by enoyl-CoA hydratase: Bamb_0449.
- 2-Aminoethylphosphonate <=> Phosphonoacetaldehyde. 2-Aminoethylphosphonate + Pyruvate <=> Phosphonoacetaldehyde + L-Alanine (R04152, EC 2.6.1.37). Catalysed by 2-aminoethylphosphonate-pyruvate transaminase: Bamb_3533, Bamb_4662.
- Globoside <=> alpha-D-Galactosyl-(1->4)-beta-D-galactosyl-(1->4)-beta-D-glucosyl-(1<->1)-ceramide. alpha-D-Galactosyl-(1->4)-beta-D-galactosyl-(1->4)-beta-D-glucosyl-(1<->1)-ceramide + N-Acetyl-D-galactosamine <=> Globoside + H2O (R04184, EC 3.2.1.52). Catalysed by hexosaminidase: Bamb_2880.
- (2S,3S)-3-Hydroxy-2-methylbutanoyl-CoA <=> 2-Methylbut-2-enoyl-CoA. (2S,3S)-3-Hydroxy-2-methylbutanoyl-CoA <=> 2-Methylbut-2-enoyl-CoA + H2O (R04204, EC 4.2.1.17). Catalysed by enoyl-CoA hydratase: Bamb_0449.
- 2-Methylbut-2-enoyl-CoA <=> (S)-2-Methylbutanoyl-CoA. (S)-2-Methylbutanoyl-CoA + Acceptor <=> 2-Methylbut-2-enoyl-CoA + Reduced acceptor (R03172, EC 1.3.8.7). Catalysed by acyl-CoA dehydrogenase: Bamb_1567, Bamb_3636, Bamb_5081, Bamb_6136, Bamb_6270.
- 4-Hydroxyphenylethanol <=> 4-Hydroxyphenylacetaldehyde. 4-Hydroxyphenylethanol + NAD+ <=> 4-Hydroxyphenylacetaldehyde + NADH + H+ (R04304, EC 1.1.1.90). Catalysed by aryl-alcohol dehydrogenase: Bamb_5580.
- O-1-Alk-1-enyl-2-acyl-sn-glycero-3-phosphoethanolamine <=> 1-Alkenyl-2-acylglycerol. O-1-Alk-1-enyl-2-acyl-sn-glycero-3-phosphoethanolamine + H2O <=> 1-Alkenyl-2-acylglycerol + Ethanolamine phosphate (R07381, EC 3.1.4.3). Catalysed by phospholipase C: Bamb_1045, Bamb_3003, Bamb_3198, Bamb_3755, Bamb_4858, Bamb_5381.
- N-Acetyl-D-galactosaminyl-(N-acetylneuraminyl)-D-galactosyl-D-glucosylceramide <=> GM3. N-Acetyl-D-galactosaminyl-(N-acetylneuraminyl)-D-galactosyl-D-glucosylceramide + H2O <=> GM3 + N-Acetyl-D-galactosamine (R04586, EC 3.2.1.52). Catalysed by hexosaminidase: Bamb_2880.
- 3-(3-Hydroxyphenyl)propanoic acid <=> 3-(2,3-Dihydroxyphenyl)propanoate. 3-(3-Hydroxyphenyl)propanoic acid + Oxygen + NADH + H+ <=> 3-(2,3-Dihydroxyphenyl)propanoate + H2O + NAD+ (R06786, EC 1.14.13.127). Catalysed by 3-(3-hydroxy-phenyl)propionate hydroxylase: Bamb_0698, Bamb_0875, Bamb_4304.
- Phenylpropanoate <=> cis-3-(Carboxy-ethyl)-3,5-cyclo-hexadiene-1,2-diol. Phenylpropanoate + Oxygen + NADH + H+ <=> cis-3-(Carboxy-ethyl)-3,5-cyclo-hexadiene-1,2-diol + NAD+ (R06782, EC 1.14.12.19). Catalysed by 3-phenylpropionate/trans-cinnamate dioxygenase ferredoxin reductase component: Bamb_2733, Bamb_4093; 3-phenylpropionate/trans-cinnamate dioxygenase ferredoxin component: Bamb_2734, Bamb_4105.
- 5-Hydroxyindoleacetaldehyde <=> 5-Hydroxyindoleacetate. 5-Hydroxyindoleacetaldehyde + NAD+ + H2O <=> 5-Hydroxyindoleacetate + H+ + NADH (R04903, EC 1.2.1.3). Catalysed by aldehyde dehydrogenase (NAD+): Bamb_1682, Bamb_2463, Bamb_5214, Bamb_5845, Bamb_6096, Bamb_6363.
- L-Selenocystathionine <=> Selenohomocysteine. L-Selenocystathionine + H2O <=> Selenohomocysteine + Ammonia + Pyruvate (R04941, EC 4.4.1.13). Catalysed by cysteine-S-conjugate beta-lyase: Bamb_1719, Bamb_4251, Bamb_5045.
- Selenohomocysteine <=> L-Selenomethionine. Selenohomocysteine + 5-Methyltetrahydropteroyltri-L-glutamate <=> L-Selenomethionine + Tetrahydropteroyltri-L-glutamate (R09365, EC 2.1.1.13, 2.1.1.14). Catalysed by 5-methyltetrahydrofolate--homocysteine methyltransferase: Bamb_2965, Bamb_2966; 5-methyltetrahydropteroyltriglutamate--homocysteine methyltransferase: Bamb_4646.
- L-Selenomethionine <=> Selenomethionyl-tRNA(Met). ATP + L-Selenomethionine + tRNA(Met) <=> AMP + Diphosphate + Selenomethionyl-tRNA(Met) (R04773, EC 6.1.1.10). Catalysed by methionyl-tRNA synthetase: Bamb_2484.
- GA2 <=> Lactosylceramide. GA2 + H2O <=> Lactosylceramide + N-Acetyl-D-galactosamine (R03492, EC 3.2.1.52). Catalysed by hexosaminidase: Bamb_2880.
- 2',3'-Cyclic GMP <=> Guanosine 3'-phosphate. 2',3'-Cyclic GMP + H2O <=> Guanosine 3'-phosphate (R05135, EC 3.1.4.16). Catalysed by 2',3'-cyclic-nucleotide 2'-phosphodiesterase / 3'-nucleotidase: Bamb_2951.
- Guanosine 3'-phosphate <=> Guanosine. Guanosine 3'-phosphate + H2O <=> Guanosine + Orthophosphate (R02148, EC 3.1.3.6). Catalysed by 2',3'-cyclic-nucleotide 2'-phosphodiesterase / 3'-nucleotidase: Bamb_2951; 5'/3'-nucleotidase: Bamb_1761, Bamb_5133.
- Ethanol <=> Acetaldehyde. Ethanol + 2 Ferricytochrome c <=> 2 Ferrocytochrome c + Acetaldehyde + 2 H+ (R05198, EC 1.1.2.8). Catalysed by alcohol dehydrogenase (cytochrome c): Bamb_6162.
- trans-3-Chloroacrylic acid <=> trans-3-Chloroallyl aldehyde. trans-3-Chloroallyl aldehyde + H2O <=> trans-3-Chloroacrylic acid + 2 H+ (R05237, EC 1.2.1.3). Catalysed by aldehyde dehydrogenase (NAD+): Bamb_1682, Bamb_2463, Bamb_5214, Bamb_5845, Bamb_6096, Bamb_6363.
- trans-3-Chloroallyl aldehyde <=> trans-3-Chloro-2-propene-1-ol. trans-3-Chloro-2-propene-1-ol + NAD+ <=> trans-3-Chloroallyl aldehyde + NADH + H+ (R05233, EC 1.1.1.1). Catalysed by alcohol dehydrogenase: Bamb_6441; S-(hydroxymethyl)glutathione dehydrogenase / alcohol dehydrogenase: Bamb_6311; alcohol dehydrogenase, propanol-preferring: Bamb_3811, Bamb_3870.
- cis-3-Chloroacrylic acid <=> cis-3-Chloroallyl aldehyde. cis-3-Chloroallyl aldehyde + H2O <=> cis-3-Chloroacrylic acid + 2 H+ (R05238, EC 1.2.1.3). Catalysed by aldehyde dehydrogenase (NAD+): Bamb_1682, Bamb_2463, Bamb_5214, Bamb_5845, Bamb_6096, Bamb_6363.
- cis-3-Chloroallyl aldehyde <=> cis-3-Chloro-2-propene-1-ol. cis-3-Chloro-2-propene-1-ol + NAD+ <=> cis-3-Chloroallyl aldehyde + NADH + H+ (R05234, EC 1.1.1.1). Catalysed by alcohol dehydrogenase: Bamb_6441; S-(hydroxymethyl)glutathione dehydrogenase / alcohol dehydrogenase: Bamb_6311; alcohol dehydrogenase, propanol-preferring: Bamb_3811, Bamb_3870.
- Chloroacetic acid <=> Chloroacetaldehyde. Chloroacetaldehyde + NAD+ + H2O <=> Chloroacetic acid + NADH + H+ (R05286, EC 1.2.1.3). Catalysed by aldehyde dehydrogenase (NAD+): Bamb_1682, Bamb_2463, Bamb_5214, Bamb_5845, Bamb_6096, Bamb_6363.
- Chloroacetaldehyde <=> 2-Chloroethanol. 2-Chloroethanol + 2 Ferricytochrome c <=> Chloroacetaldehyde + 2 Ferrocytochrome c + 2 H+ (R05285, EC 1.1.2.8). Catalysed by alcohol dehydrogenase (cytochrome c): Bamb_6162.
- Chloroacetic acid <=> Glycolate. Chloroacetic acid + H2O <=> Glycolate + Hydrochloric acid (R05287, EC 3.8.1.2, 3.8.1.3). Catalysed by 2-haloacid dehalogenase: Bamb_2083, Bamb_3446, Bamb_6351, Bamb_6423; haloacetate dehalogenase: Bamb_1083, Bamb_3012.
- 2-Chloromaleylacetate <=> 2-Maleylacetate. 2-Chloromaleylacetate + NADH <=> 2-Maleylacetate + NAD+ + Cl- (R05355, EC 1.3.1.32). Catalysed by maleylacetate reductase: Bamb_3335, Bamb_5215.
- cis-2-Chloro-4-carboxymethylenebut-2-en-1,4-olide <=> 2-Chloromaleylacetate. cis-2-Chloro-4-carboxymethylenebut-2-en-1,4-olide + H2O <=> 2-Chloromaleylacetate (R05511, EC 3.1.1.45). Catalysed by carboxymethylenebutenolidase: Bamb_3245.
- D-Arabitol <=> D-Xylulose. D-Arabitol + NAD+ <=> D-Xylulose + NADH + H+ (R05604, EC 1.1.1.11). Catalysed by D-arabinitol 4-dehydrogenase: Bamb_2633.
- D-Galactarate <=> 5-Dehydro-4-deoxy-D-glucarate. D-Galactarate <=> 5-Dehydro-4-deoxy-D-glucarate + H2O (R05608, EC 4.2.1.42). Catalysed by galactarate dehydratase: Bamb_4675.
- Cobalt-precorrin 3 <=> Cobalt-precorrin 4. Cobalt-precorrin 3 + S-Adenosyl-L-methionine <=> Cobalt-precorrin 4 + S-Adenosyl-L-homocysteine (R05809, EC 2.1.1.131). Catalysed by cobalt-precorrin 5A hydrolase / cobalt-factor III methyltransferase / precorrin-3B C17-methyltransferase: Bamb_1571.
- L-Allothreonine <=> Glycine. L-Allothreonine <=> Glycine + Acetaldehyde (R06171, EC 4.1.2.48). Catalysed by threonine aldolase: Bamb_4817.
- (R,R)-Tartaric acid <=> 2-Hydroxy-3-oxosuccinate. (R,R)-Tartaric acid + NAD+ <=> 2-Hydroxy-3-oxosuccinate + NADH + H+ (R06180, EC 1.1.1.93). Catalysed by tartrate dehydrogenase/decarboxylase / D-malate dehydrogenase: Bamb_4976, Bamb_5440.
- 2-Fluorobenzoate <=> 2-Fluorocyclohexadiene-cis,cis-1,2-diol-1-carboxylate. 2-Fluorobenzoate + NADH + H+ + Oxygen <=> 2-Fluorocyclohexadiene-cis,cis-1,2-diol-1-carboxylate + NAD+ (R08100, EC 1.14.12.10). Catalysed by benzoate/toluate 1,2-dioxygenase subunit alpha: Bamb_6584; benzoate/toluate 1,2-dioxygenase subunit beta: Bamb_6583; benzoate/toluate 1,2-dioxygenase reductase component: Bamb_6582.
- 3-Fluorobenzoate <=> 5-Fluorocyclohexadiene-cis,cis-1,2-diol-1-carboxylate. 3-Fluorobenzoate + NADH + H+ + Oxygen <=> 5-Fluorocyclohexadiene-cis,cis-1,2-diol-1-carboxylate + NAD+ (R08109, EC 1.14.12.10). Catalysed by benzoate/toluate 1,2-dioxygenase subunit alpha: Bamb_6584; benzoate/toluate 1,2-dioxygenase subunit beta: Bamb_6583; benzoate/toluate 1,2-dioxygenase reductase component: Bamb_6582.
- 5-Fluorocyclohexadiene-cis,cis-1,2-diol-1-carboxylate <=> 4-Fluorocatechol. 5-Fluorocyclohexadiene-cis,cis-1,2-diol-1-carboxylate + NAD+ <=> 4-Fluorocatechol + NADH + CO2 + H+ (R08112, EC 1.3.1.25). Catalysed by dihydroxycyclohexadiene carboxylate dehydrogenase: Bamb_6581.
- 4-Fluorocatechol <=> 3-Fluoro-cis,cis-muconate. 4-Fluorocatechol + Oxygen <=> 3-Fluoro-cis,cis-muconate (R08115, EC 1.13.11.1). Catalysed by catechol 1,2-dioxygenase: Bamb_5498, Bamb_6585.
- 3-Fluoro-cis,cis-muconate <=> 4-Fluoromuconolactone (R08116, EC 5.5.1.1). Catalysed by muconate cycloisomerase: Bamb_5499, Bamb_6587.
- 4-Fluoromuconolactone <=> 2-Maleylacetate. 4-Fluoromuconolactone + H2O <=> 2-Maleylacetate + Hydrofluoric acid (R08121, EC 3.1.1.45). Catalysed by carboxymethylenebutenolidase: Bamb_3245.
- 4-Fluorobenzoate <=> 4-Fluorocyclohexadiene-cis,cis-1,2-diol-1-carboxylate. 4-Fluorobenzoate + NADH + H+ + Oxygen <=> 4-Fluorocyclohexadiene-cis,cis-1,2-diol-1-carboxylate + NAD+ (R08110, EC 1.14.12.10). Catalysed by benzoate/toluate 1,2-dioxygenase subunit alpha: Bamb_6584; benzoate/toluate 1,2-dioxygenase subunit beta: Bamb_6583; benzoate/toluate 1,2-dioxygenase reductase component: Bamb_6582.
- 4-Fluorocyclohexadiene-cis,cis-1,2-diol-1-carboxylate <=> 4-Fluorocatechol. 4-Fluorocyclohexadiene-cis,cis-1,2-diol-1-carboxylate + NAD+ <=> 4-Fluorocatechol + NADH + CO2 + H+ (R08113, EC 1.3.1.25). Catalysed by dihydroxycyclohexadiene carboxylate dehydrogenase: Bamb_6581.
- FADH2 <=> FAD. FADH2 + NAD+ <=> FAD + NADH + H+ (R09748, EC 1.5.1.36). Catalysed by flavin reductase (NADH): Bamb_5345; flavin-dependent trigonelline monooxygenase, reductase component: Bamb_4324.
- Reduced riboflavin <=> Riboflavin. Reduced riboflavin + NAD+ <=> Riboflavin + NADH + H+ (R09750, EC 1.5.1.36). Catalysed by flavin reductase (NADH): Bamb_5345.
- 1D-chiro-Inositol <=> 1-Keto-D-chiro-inositol. 1D-chiro-Inositol + NAD+ <=> 1-Keto-D-chiro-inositol + NADH + H+ (R09951, EC 1.1.1.369). Catalysed by myo-inositol 2-dehydrogenase / D-chiro-inositol 1-dehydrogenase: Bamb_1308, Bamb_2740, Bamb_3338.
- 1-Keto-D-chiro-inositol <=> 2,4,6/3,5-Pentahydroxycyclohexanone (R09952, EC 5.3.99.11). Catalysed by 2-keto-myo-inositol isomerase: Bamb_2738.
- Linamarin <=> Acetone cyanohydrin. Linamarin + H2O <=> Acetone cyanohydrin + beta-D-Glucose (R10040, EC 3.2.1.21). Catalysed by beta-glucosidase: Bamb_2459, Bamb_3266, Bamb_3617, Bamb_4300; beta-glucosidase: Bamb_2987.
- Biotin sulfoxide <=> Biotin. Biotin sulfoxide + NADPH + H+ <=> Biotin + NADP+ + H2O (R10127, EC 1.-.-.-). Catalysed by biotin/methionine sulfoxide reductase: Bamb_3891.
- 2-Dehydro-3-deoxy-L-fuconate <=> 2,4-Diketo-3-deoxy-L-fuconate. 2-Dehydro-3-deoxy-L-fuconate + NAD+ <=> 2,4-Diketo-3-deoxy-L-fuconate + NADH + H+ (R10690, EC 1.1.1.434). Catalysed by 2-dehydro-3-deoxy-L-fuconate 4-dehydrogenase: Bamb_4451.
- Propan-2-ol <=> Acetone. Propan-2-ol + NAD+ <=> Acetone + NADH + H+ (R10703, EC 1.1.1.-). Catalysed by alcohol dehydrogenase: Bamb_3822.
- L-Rhamnose <=> L-Rhamnono-1,4-lactone. L-Rhamnose + NADP+ <=> L-Rhamnono-1,4-lactone + NADPH + H+ (R10788, EC 1.1.1.377, 1.1.1.378). Catalysed by L-rhamnose 1-dehydrogenase: Bamb_3400.
- L-Allothreonine <=> L-2-Amino-3-oxobutanoic acid. L-Allothreonine + NADP+ <=> L-2-Amino-3-oxobutanoic acid + NADPH + H+ (R10851, EC 1.1.1.381). Catalysed by 3-hydroxy acid dehydrogenase / malonic semialdehyde reductase: Bamb_0682.
- (S)-2-Aminobutanoate <=> 2-Oxobutanoate. (S)-2-Aminobutanoate + 2-Oxoglutarate <=> 2-Oxobutanoate + L-Glutamate (R10991, EC 2.6.1.42). Catalysed by branched-chain amino acid aminotransferase: Bamb_2678, Bamb_6410, Bamb_6433.
- (S)-2-Aminobutanoate <=> gamma-L-Glutamyl-L-2-aminobutyrate. ATP + L-Glutamate + (S)-2-Aminobutanoate <=> ADP + Orthophosphate + gamma-L-Glutamyl-L-2-aminobutyrate (R10993, EC 6.3.2.2). Catalysed by glutamate---cysteine ligase: Bamb_2919, Bamb_3202.
- gamma-L-Glutamyl-L-2-aminobutyrate <=> Ophthalmate. ATP + gamma-L-Glutamyl-L-2-aminobutyrate + Glycine <=> ADP + Orthophosphate + Ophthalmate (R10994, EC 6.3.2.3). Catalysed by glutathione synthase: Bamb_2918.
- L-Rhamnose <=> L-Rhamnono-1,4-lactone. L-Rhamnose + NAD+ <=> L-Rhamnono-1,4-lactone + NADH + H+ (R10995, EC 1.1.1.378). Catalysed by L-rhamnose 1-dehydrogenase: Bamb_3400.
- Triacylated phosphatidyl-myo-inositol tetramannoside <=> Triacylated phosphatidyl-myo-inositol pentamannoside. beta-D-Mannosylphosphodecaprenol + Triacylated phosphatidyl-myo-inositol tetramannoside <=> Decaprenol phosphate + Triacylated phosphatidyl-myo-inositol pentamannoside (R11997, EC 2.4.1.-). Catalysed by alpha-1,2-mannosyltransferase: Bamb_3430.
- H. pylori KDO2-lipid IVA <=> Stearoyl-KDO2-lipid IVA. Octadecanoyl-[acyl-carrier protein] + H. pylori KDO2-lipid IVA <=> Stearoyl-KDO2-lipid IVA + Acyl-carrier protein (R12193, EC 2.3.1.-). Catalysed by Kdo2-lipid IVA lauroyltransferase/acyltransferase: Bamb_3130.
- Acyl-[acyl-carrier protein] <=> Acyl phosphate. Acyl-[acyl-carrier protein] + Orthophosphate <=> Acyl phosphate + Acyl-carrier protein (R12240, EC 2.3.1.274). Catalysed by phosphate acyltransferase: Bamb_0996.
- Daidzin <=> Daidzein. Daidzin + H2O <=> Daidzein + beta-D-Glucose (R13051, EC 3.2.1.21). Catalysed by beta-glucosidase: Bamb_2459, Bamb_3266, Bamb_3617, Bamb_4300; beta-glucosidase: Bamb_2987.
- beta-L-Fucopyranose <=> L-Fucono-1,5-lactone. beta-L-Fucopyranose + NADP+ <=> L-Fucono-1,5-lactone + NADPH + H+ (R13105, EC 1.1.1.435). Catalysed by L-fucose dehydrogenase: Bamb_4448.
- Acyl-[acyl-carrier protein] + Malonyl-[acyl-carrier protein] <=> 3-Oxoacyl-[acyl-carrier protein] + CO2 + Acyl-carrier protein (R02768, EC 2.3.1.179, 2.3.1.41). Catalysed by 3-oxoacyl-[acyl-carrier-protein] synthase I: Bamb_2818, Bamb_3608, Bamb_3612; 3-oxoacyl-[acyl-carrier-protein] synthase II: Bamb_1001, Bamb_3611.

Other genes on the map
- Bamb_0359: ubiquinol-cytochrome c reductase, iron-sulfur subunit [K00411; EC 7.1.1.8]
- Bamb_0360: Cytochrome b/b6, N-terminal domain protein [K00412]
- Bamb_0361: cytochrome c1 [K00413]
- Bamb_2879: cyd operon protein YbgT [K00424; EC 7.1.1.7]
- Bamb_2554: fatty acid desaturase [K00507; EC 1.14.19.1]
- Bamb_4882: conserved hypothetical protein [K01822; EC 5.3.3.1]
- Bamb_0091: ATP synthase F0, A subunit [K02108]
- Bamb_0093: ATP synthase F0 subcomplex B subunit [K02109]
- Bamb_0092: ATP synthase F0, C subunit [K02110]
- Bamb_0095: ATP synthase F1 subcomplex alpha subunit [K02111; EC 7.1.2.2, 7.2.2.1]
- Bamb_0097: ATP synthase F1 subcomplex beta subunit [K02112; EC 7.1.2.2, 7.2.2.1]
- Bamb_0094: ATP synthase F1 subcomplex delta subunit [K02113]
- Bamb_0098: ATP synthase F1 subcomplex epsilon subunit [K02114]
- Bamb_0096: ATP synthase F1 subcomplex gamma subunit [K02115]
- Bamb_2900: cytochrome c oxidase assembly protein CtaG/Cox11 [K02258]
- Bamb_2901: Cytochrome-c oxidase [K02274; EC 7.1.1.9]
- Bamb_6210: Cytochrome-c oxidase [K02274; EC 7.1.1.9]
- Bamb_2902: cytochrome c oxidase, subunit II [K02275; EC 7.1.1.9]
- Bamb_6209: cytochrome c oxidase, subunit II [K02275; EC 7.1.1.9]
- Bamb_6572: Cytochrome c, monoheme [K02275; EC 7.1.1.9]
- Bamb_2898: cytochrome c oxidase, subunit III [K02276; EC 7.1.1.9]
- Bamb_6211: heme/copper-type cytochrome/quinol oxidase subunit 3-like protein [K02276; EC 7.1.1.9]
- Bamb_6212: cytochrome c oxidase, subunit III [K02276; EC 7.1.1.9]
- Bamb_6213: small integral membrane protein [K02277; EC 7.1.1.9]
- Bamb_2105: cytochrome bo3 quinol oxidase subunit 3 [K02299]
- Bamb_2104: cytochrome bo3 quinol oxidase subunit 4 [K02300]
- Bamb_4672: RbsD or FucU transport [K02431; EC 5.1.3.29]
- Bamb_4404: ferredoxin [K02639]
- Bamb_0773: lipopolysaccharide heptosyltransferase I [K02841; EC 2.4.99.23]
- Bamb_0849: lipopolysaccharide heptosyltransferase I [K02841; EC 2.4.99.23]
- Bamb_2680: lipopolysaccharide heptosyltransferase II [K02843; EC 2.4.99.24]
- Bamb_2350: glycosyl transferase, family 9 [K02849; EC 2.4.99.25]
- Bamb_0457: peptidoglycan synthetase FtsI [K03587; EC 3.4.16.4]
- Bamb_3649: peptidoglycan synthetase FtsI [K03587; EC 3.4.16.4]
- Bamb_0515: monofunctional biosynthetic peptidoglycan transglycosylase [K03814; EC 2.4.99.28]
- Bamb_4591: Vanillate monooxygenase [K03862; EC 1.14.13.82]
- Bamb_4329: ferredoxin [K03863]
- Bamb_4592: ferredoxin [K03863]
- Bamb_3244: NADH dehydrogenase [K03885; EC 1.6.5.9]
- Bamb_4134: FAD-dependent pyridine nucleotide-disulfide oxidoreductase [K03885; EC 1.6.5.9]
- Bamb_5091: FAD-dependent pyridine nucleotide-disulfide oxidoreductase [K03885; EC 1.6.5.9]
- Bamb_0306: penicillin-binding protein, 1A family [K05366; EC 2.4.99.28, 3.4.16.4]
- Bamb_1935: penicillin-binding protein, 1A family [K05366; EC 2.4.99.28, 3.4.16.4]
- Bamb_3770: Peptidoglycan glycosyltransferase [K05366; EC 2.4.99.28, 3.4.16.4]
- Bamb_4618: glycosyl transferase, family 51 [K05366; EC 2.4.99.28, 3.4.16.4]
- Bamb_4779: penicillin-binding protein, 1A family [K05366; EC 2.4.99.28, 3.4.16.4]
- Bamb_3981: penicillin-binding protein 1C [K05367; EC 2.4.99.28]
- Bamb_3168: cell elongation-specific peptidoglycan D,D-transpeptidase [K05515; EC 3.4.16.4]
- Bamb_2943: penicillin-binding protein 6, Serine peptidase, MEROPS family S11 [K07258; EC 3.4.16.4]
- Bamb_2666: D-Ala-D-Ala carboxypeptidase PBP3, Serine peptidase, MEROPS family S13 [K07259; EC 3.4.16.4, 3.4.21.-]
- Bamb_0205: cytochrome c, class I [K08738]
- Bamb_2512: cytochrome c, class I [K08738]
- Bamb_1540: lysine/ornithine N-monooxygenase [K10531; EC 1.14.13.195, 1.14.13.196]
- Bamb_6573: cytochrome c oxidase, subunit I [K15408; EC 7.1.1.9]
- Bamb_5767: beta-lactamase domain protein [K20257; EC 3.1.2.32]
- Bamb_0528: conserved hypothetical protein [K21830; EC 3.1.3.75]
- Bamb_3020: N-acylglucosamine 2-epimerase [K29027; EC 5.3.1.7]
- Bamb_1219: conserved hypothetical protein [K29028; EC 5.1.3.29]

Modules complete in this genome
- Valine/isoleucine biosynthesis, pyruvate => valine / 2-oxobutanoate => isoleucine (M00019)
- Serine biosynthesis, glycerate-3P => serine (M00020)
- Cysteine biosynthesis, serine => cysteine (M00021)
- Shikimate pathway, phosphoenolpyruvate + erythrose-4P => chorismate (M00022)
- Tryptophan biosynthesis, chorismate => tryptophan (M00023)
- Phenylalanine biosynthesis, chorismate => phenylpyruvate => phenylalanine (M00024)
- Tyrosine biosynthesis, chorismate => HPP => tyrosine (M00025)
- Riboflavin biosynthesis, plants and bacteria, GTP => riboflavin/FMN/FAD (M00125)
- Tetrahydrofolate biosynthesis, GTP => THF (M00126)
- Histidine biosynthesis, PRPP => histidine (M00026)
- Ornithine biosynthesis, glutamate => ornithine (M00028)
- Pyrimidine degradation, uracil => beta-alanine, thymine => 3-aminoisobutanoate (M00046)
- De novo purine biosynthesis, PRPP + glutamine => IMP (M00048)
- Adenine ribonucleotide biosynthesis, IMP => ADP,ATP (M00049)
- Guanine ribonucleotide biosynthesis, IMP => GDP,GTP (M00050)
- Pyrimidine ribonucleotide biosynthesis, UMP => UDP/UTP,CDP/CTP (M00052)
- Deoxyribonucleotide biosynthesis, ADP/GDP/CDP/UDP => dATP/dGTP/dCTP/dUTP (M00053)
- Leucine degradation, leucine => acetoacetate + acetyl-CoA (M00036)
- beta-Oxidation, acyl-CoA synthesis (M00086)
- Polyamine biosynthesis, arginine => agmatine => putrescine => spermidine (M00133)
- CMP-KDO biosynthesis, ribulose-5P => CMP-KDO (M00063)
- ADP-LDmanHep biosynthesis, sedoheptulose-7P => ADP-LDmanHep (M00064)
- Cytochrome bd ubiquinol oxidase (M00153)
- Tyrosine degradation, tyrosine => homogentisate (M00044)
- Histidine degradation, histidine => N-formiminoglutamate => glutamate (M00045)
- NADH:quinone oxidoreductase, prokaryotes (M00144)
- Succinate dehydrogenase, prokaryotes (M00149)
- Citrate cycle, first carbon oxidation, oxaloacetate => 2-oxoglutarate (M00010)
- Citrate cycle, second carbon oxidation, 2-oxoglutarate => oxaloacetate (M00011)
- Glyoxylate cycle (M00012)
- Glycolysis, core module involving three-carbon compounds (M00002)
- Gluconeogenesis, oxaloacetate => fructose-6P (M00003)
- Pentose phosphate pathway (Pentose phosphate cycle) (M00004)
- PRPP biosynthesis, ribose-5P => PRPP (M00005)
- Pentose phosphate pathway, oxidative phase, glucose-6P => ribulose-5P (M00006)
- NAD biosynthesis, aspartate => quinolinate => NAD (M00115)
- Ubiquinone biosynthesis, prokaryotes, chorismate (+ polyprenyl-PP) => ubiquinol (M00117)
- Glutathione biosynthesis, glutamate => glutathione (M00118)
- Pantothenate biosynthesis, valine/L-aspartate => pantothenate (M00119)
- Pentose phosphate pathway, non-oxidative phase, fructose-6P => ribose-5P (M00007)
- Entner-Doudoroff pathway, glucose-6P => glyceraldehyde-3P + pyruvate (M00008)
- Citrate cycle (TCA cycle, Krebs cycle) (M00009)
- Proline biosynthesis, glutamate => proline (M00015)
- Lysine biosynthesis, succinyl-DAP pathway, aspartate => lysine (M00016)
- Threonine biosynthesis, aspartate => homoserine => threonine (M00018)
- Coenzyme A biosynthesis, pantothenate => CoA (M00120)
- Heme biosynthesis, plants and bacteria, glutamate => heme (M00121)
- Cobalamin biosynthesis, cobyrinate a,c-diamide => cobalamin (M00122)
- Biotin biosynthesis, pimeloyl-ACP/CoA => biotin (M00123)
- Acylglycerol degradation (M00098)
- Assimilatory sulfate reduction, sulfate => H2S (M00176)
- Homoprotocatechuate degradation, homoprotocatechuate => 2-oxohept-3-enedioate (M00533)
- Purine degradation, xanthine => urea (M00546)
- Cytochrome bc1 complex respiratory unit (M00151)
- Cytochrome c oxidase, prokaryotes (M00155)
- UDP-Glc biosynthesis, Glc => UDP-Glc (M00549)
- Galactonate degradation, De Ley-Doudoroff pathway, galactonate => glycerate-3P (M00552)
- Betaine biosynthesis, choline => betaine (M00555)
- Glycine cleavage system (M00621)
- Cytochrome o ubiquinol oxidase (M00417)
- Dissimilatory nitrate reduction, nitrate => ammonia (M00530)
- Benzoate degradation, benzoate => catechol / methylbenzoate => methylcatechol (M00551)
- Anthranilate degradation, anthranilate => catechol (M00637)
- Catechol ortho-cleavage, catechol => 3-oxoadipate (M00568)
- Isoleucine biosynthesis, threonine => 2-oxobutanoate => isoleucine (M00570)
- F-type ATPase, prokaryotes and chloroplasts (M00157)
- Phosphate acetyltransferase-acetate kinase pathway, acetyl-CoA => acetate (M00579)
- Leucine biosynthesis, 2-oxoisovalerate => 2-oxoisocaproate (M00432)
- Fatty acid biosynthesis, initiation (M00082)
- Fatty acid biosynthesis, elongation (M00083)
- CAM (Crassulacean acid metabolism), dark (M00168)
- Pyruvate oxidation, pyruvate => acetyl-CoA (M00307)
- beta-Oxidation (M00087)
- Phosphatidylcholine (PC) biosynthesis, PE => PC (M00091)
- Phosphatidylethanolamine (PE) biosynthesis, PA => PS => PE (M00093)
- CAM (Crassulacean acid metabolism), light (M00169)
- Arginine biosynthesis, ornithine => arginine (M00844)
- Pyrrolnitrin biosynthesis, tryptophan => pyrrolnitrin (M00790)
- dTDP-L-Rha biosynthesis, Glc-1P => dTDP-L-Rha (M00793)
- Arginine succinyltransferase pathway, arginine => glutamate (M00879)
- Lipoic acid biosynthesis, plants and bacteria, octanoyl-ACP => dihydrolipoyl-E2/H (M00881)
- Molybdenum cofactor biosynthesis, GTP => molybdenum cofactor (M00880)
- Pyrimidine deoxyribonucleotide biosynthesis, UDP => dTTP (M00938)
- Betaine degradation, bacteria, betaine => pyruvate (M00975)
- Hydroxyproline degradation, trans-4-hydroxy-L-proline => 2-oxoglutarate (M00948)
- Proline degradation, proline => glutamate (M00970)
- Guanine ribonucleotide degradation, GMP => Urate (M00959)
- UDP-GlcNAc biosynthesis, prokaryotes, Fru-6P => UDP-GlcNAc (M00909)
- Adenine ribonucleotide degradation, AMP => Urate (M00958)
- Ectoine degradation, ectoine => aspartate (M00919)
- UDP-MurNAc biosynthesis, Fru-6P => UDP-MurNAc (M00995)
- GDP-L-Fuc biosynthesis, GDP-Man => GDP-L-Fuc (M01016)
- PreQ1 biosynthesis, GTP => 7-Aminomethyl-7-deazaguanine (M00988)
- UDP-MurNAc biosynthesis, anhMurNAc => UDP-MurNAc (M00996)
- Methylcitrate cycle (M00982)
- GDP-Man biosynthesis, Fru-6P => GDP-Man (M01000)
- GDP-6-deoxy-Tal biosynthesis, GDP-Man => GDP-6-deoxy-Tal (M01019)

Related pathways
- Glycolysis / Gluconeogenesis; Citrate cycle (TCA cycle); Pentose phosphate pathway; Pentose and glucuronate interconversions; Fructose and mannose metabolism; Galactose metabolism; Ascorbate and aldarate metabolism; Fatty acid biosynthesis; Fatty acid degradation; Steroid biosynthesis; Ubiquinone and other terpenoid-quinone biosynthesis; Oxidative phosphorylation; Arginine biosynthesis; Purine metabolism; Pyrimidine metabolism; Alanine, aspartate and glutamate metabolism; Glycine, serine and threonine metabolism; Monobactam biosynthesis; Cysteine and methionine metabolism; Valine, leucine and isoleucine degradation; Valine, leucine and isoleucine biosynthesis; Lysine biosynthesis; Lysine degradation; Arginine and proline metabolism; Carbapenem biosynthesis; Histidine metabolism; Tyrosine metabolism; Phenylalanine metabolism; Chlorocyclohexane and chlorobenzene degradation; Benzoate degradation; Fluorobenzoate degradation; Tryptophan metabolism; Phenylalanine, tyrosine and tryptophan biosynthesis; Novobiocin biosynthesis; Staurosporine biosynthesis; Phenazine biosynthesis; beta-Alanine metabolism; Taurine and hypotaurine metabolism; Phosphonate and phosphinate metabolism; Selenocompound metabolism; Cyanoamino acid metabolism; D-Amino acid metabolism; Glutathione metabolism; Starch and sucrose metabolism; Other glycan degradation; Amino sugar and nucleotide sugar metabolism; Streptomycin biosynthesis; Polyketide sugar unit biosynthesis; Acarbose and validamycin biosynthesis; Lipopolysaccharide biosynthesis; O-Antigen nucleotide sugar biosynthesis; Exopolysaccharide biosynthesis; Peptidoglycan biosynthesis; Teichoic acid biosynthesis; Glycerolipid metabolism; Inositol phosphate metabolism; Glycerophospholipid metabolism; alpha-Linolenic acid metabolism; Sphingolipid metabolism; Pyruvate metabolism; Xylene degradation; Toluene degradation; Chloroalkane and chloroalkene degradation; Naphthalene degradation; Aminobenzoate degradation; Glyoxylate and dicarboxylate metabolism; Nitrotoluene degradation; Propanoate metabolism; Styrene degradation; Butanoate metabolism; C5-Branched dibasic acid metabolism; One carbon pool by folate; Methane metabolism; Carbon fixation by Calvin cycle; Other carbon fixation pathways; Thiamine metabolism; Riboflavin metabolism; Vitamin B6 metabolism; Nicotinate and nicotinamide metabolism; Pantothenate and CoA biosynthesis; Biotin metabolism; Lipoic acid metabolism; Folate biosynthesis; Porphyrin metabolism; Terpenoid backbone biosynthesis; Limonene degradation; Carotenoid biosynthesis; Pinene, camphor and geraniol degradation; Sesquiterpenoid and triterpenoid biosynthesis; Nitrogen metabolism; Sulfur metabolism; Caprolactam degradation; Degradation of flavonoids; Steroid degradation; Biosynthesis of various alkaloids; Biosynthesis of various antibiotics; Biosynthesis of various plant secondary metabolites; Biosynthesis of unsaturated fatty acids; Biosynthesis of siderophore group nonribosomal peptides
